ROS detoxification in Helicobacter pylori Hp H 19
Subsystem of AGORA2 Helicobacter pylori Hp H 19, a genome-scale metabolic model of Helicobacter pylori Hp H 19, version 2.01. It holds 3 reactions and 7 genes.
Reactions are grouped by the subsystem they have in other AGORA2 strains.

1. Superoxide Dismutase (SPODM), EC 1.15.1.1
   2 proton + 2 superoxide => Hydrogen peroxide + O2  (cytoplasm)
   Genes: AYS47_RS03555

2. hydrogen peroxide reductase (thioredoxin) (THIORDXi), EC 1.11.1.7
   Hydrogen peroxide + Reduced thioredoxin => 2 Water + Oxidized thioredoxin  (cytoplasm)
   Genes: AYS47_RS05455 or AYS47_RS00265

3. Hydrogen-Peroxide:Hydrogen-Peroxide Oxidoreductase Ec:1.11.1.6 (r0010)
   2 Hydrogen peroxide => 2 Water + O2  (cytoplasm)
   Genes: AYS47_RS03260 or WP_000719606.1 or AYS47_RS05695 or WP_000247377.1 or AYS47_RS05695 or WP_000247377.1 or AYS47_RS03260 or WP_000719606.1

Genes: AYS47_RS03555, AYS47_RS05455, AYS47_RS00265, AYS47_RS03260, WP_000719606.1, AYS47_RS05695, WP_000247377.1